A KEGG organism pathway
Organism: Dyella sp. M7H15-1 (Prokaryotes > Bacteria > other Gammaproteobacteria > Dyella)
The steps and any description are KEGG's general ones. This genome's genes are matched to them by orthology.

Reaction sequence 1
(1) L-Aspartate => 4-Phospho-L-aspartate. ATP + L-Aspartate <=> ADP + 4-Phospho-L-aspartate (R00480, EC 2.7.2.4). Catalysed by bifunctional diaminopimelate decarboxylase / aspartate kinase: EO087_15585.
(2) 4-Phospho-L-aspartate => L-Aspartate 4-semialdehyde. L-Aspartate 4-semialdehyde + Orthophosphate + NADP+ <=> 4-Phospho-L-aspartate + NADPH + H+ (R02291, EC 1.2.1.11). Catalysed by aspartate-semialdehyde dehydrogenase: EO087_05265.
(3) L-Aspartate 4-semialdehyde => (2S,4S)-4-Hydroxy-2,3,4,5-tetrahydrodipicolinate. L-Aspartate 4-semialdehyde + Pyruvate <=> (2S,4S)-4-Hydroxy-2,3,4,5-tetrahydrodipicolinate + H2O (R10147, EC 4.3.3.7). Catalysed by 4-hydroxy-tetrahydrodipicolinate synthase: EO087_02300.
(4) (2S,4S)-4-Hydroxy-2,3,4,5-tetrahydrodipicolinate => 2,3,4,5-Tetrahydrodipicolinate. 2,3,4,5-Tetrahydrodipicolinate + NAD+ + H2O <=> (2S,4S)-4-Hydroxy-2,3,4,5-tetrahydrodipicolinate + NADH + H+ (R04198, EC 1.17.1.8). Catalysed by 4-hydroxy-tetrahydrodipicolinate reductase: EO087_04465. Alternatively: 2,3,4,5-Tetrahydrodipicolinate + NADP+ + H2O <=> (2S,4S)-4-Hydroxy-2,3,4,5-tetrahydrodipicolinate + NADPH + H+ (R04199, EC 1.17.1.8). Catalysed by 4-hydroxy-tetrahydrodipicolinate reductase: EO087_04465.
(5) 2,3,4,5-Tetrahydrodipicolinate => N-Succinyl-2-L-amino-6-oxoheptanedioate. Succinyl-CoA + 2,3,4,5-Tetrahydrodipicolinate + H2O <=> CoA + N-Succinyl-2-L-amino-6-oxoheptanedioate (R04365, EC 2.3.1.117). Catalysed by 2,3,4,5-tetrahydropyridine-2,6-dicarboxylate N-succinyltransferase: dapD (EO087_05460).
(6) N-Succinyl-2-L-amino-6-oxoheptanedioate <=> N-Succinyl-LL-2,6-diaminoheptanedioate. N-Succinyl-LL-2,6-diaminoheptanedioate + 2-Oxoglutarate <=> N-Succinyl-2-L-amino-6-oxoheptanedioate + L-Glutamate (R04475, EC 2.6.1.17). Catalysed by acetylornithine/N-succinyldiaminopimelate aminotransferase: EO087_09025.
(7) N-Succinyl-LL-2,6-diaminoheptanedioate => LL-2,6-Diaminoheptanedioate. N-Succinyl-LL-2,6-diaminoheptanedioate + H2O <=> Succinate + LL-2,6-Diaminoheptanedioate (R02734, EC 3.5.1.18). Catalysed by succinyl-diaminopimelate desuccinylase: dapE (EO087_05450).
(8) LL-2,6-Diaminoheptanedioate <=> meso-2,6-Diaminoheptanedioate (R02735, EC 5.1.1.7). Catalysed by diaminopimelate epimerase: EO087_11825.
(9) meso-2,6-Diaminoheptanedioate => L-Lysine. meso-2,6-Diaminoheptanedioate <=> L-Lysine + CO2 (R00451, EC 4.1.1.20). Catalysed by bifunctional diaminopimelate decarboxylase / aspartate kinase: EO087_15585.

Further reactions
meso-2,6-Diaminoheptanedioate => UDP-N-acetylmuramoyl-L-alanyl-gamma-D-glutamyl-meso-2,6-diaminopimelate. ATP + UDP-N-acetylmuramoyl-L-alanyl-D-glutamate + meso-2,6-Diaminoheptanedioate <=> ADP + Orthophosphate + UDP-N-acetylmuramoyl-L-alanyl-gamma-D-glutamyl-meso-2,6-diaminopimelate (R02788, EC 6.3.2.13). Catalysed by UDP-N-acetylmuramoyl-L-alanyl-D-glutamate--2,6-diaminopimelate ligase: EO087_08920.
UDP-N-acetylmuramoyl-L-alanyl-gamma-D-glutamyl-meso-2,6-diaminopimelate => UDP-N-acetylmuramoyl-L-alanyl-D-glutamyl-6-carboxy-L-lysyl-D-alanyl-D-alanine. ATP + UDP-N-acetylmuramoyl-L-alanyl-gamma-D-glutamyl-meso-2,6-diaminopimelate + D-Alanyl-D-alanine <=> ADP + Orthophosphate + UDP-N-acetylmuramoyl-L-alanyl-D-glutamyl-6-carboxy-L-lysyl-D-alanyl-D-alanine (R04617, EC 6.3.2.10). Catalysed by UDP-N-acetylmuramoyl-tripeptide--D-alanyl-D-alanine ligase: EO087_08915.
L-Homoserine <=> L-Aspartate 4-semialdehyde. L-Homoserine + NAD+ <=> L-Aspartate 4-semialdehyde + NADH + H+ (R01773, EC 1.1.1.3). Catalysed by homoserine dehydrogenase: EO087_14180.
L-Homoserine <=> L-Aspartate 4-semialdehyde. L-Homoserine + NADP+ <=> L-Aspartate 4-semialdehyde + NADPH + H+ (R01775, EC 1.1.1.3). Catalysed by homoserine dehydrogenase: EO087_14180.

Name of this pathway: Lysine biosynthesis - Dyella sp. M7H15-1
KEGG pathway dye00300
Class: Metabolism > Amino acid metabolism

Modules complete in this genome
Lysine biosynthesis, succinyl-DAP pathway, aspartate => lysine (M00016)
